One subsystem of mitoMAP (BondonMickael/M_xanthus-E_coli-Predation), a genome-scale metabolic model of Mus musculus: 9 reactions and 18 genes.

1. ME2m (S)-Malate + NADP+ --> Pyruvate + CO2 + NADPH + H+, EC 1.1.1.40
   NADP + (S)-Malate -> NADPH + Pyruvate + CO2  (mitochondrion)
   Genes: Me3 or ENSG00000151376

2. PCm ATP + Pyruvate + HCO3- --> ADP + Orthophosphate + Oxaloacetate, EC 6.4.1.1
   ATP + Pyruvate + HCO3- -> H + ADP + Orthophosphate + Oxaloacetate  (mitochondrion)
   Genes: Pcx or ENSG00000173599

3. PEPCKm GTP + Oxaloacetate --> GDP + Phosphoenolpyruvate + CO2, EC 4.1.1.32
   Oxaloacetate + GTP -> CO2 + Phosphoenolpyruvate + GDP  (mitochondrion)
   Genes: Pck2 or ENSG00000100889

4. r0081 L-Alanine + 2-Oxoglutarate --> Pyruvate + L-Glutamate, EC 2.6.1.2
   2-Oxoglutarate + L-Alanine <-> Pyruvate + L-Glutamate  (mitochondrion)
   Genes: Gpt2 or ENSG00000166123

5. ME1m (S)-malate + NAD+ = pyruvate + CO(2) + NADH., EC 1.1.1.38
   NAD + (S)-Malate -> NADH + Pyruvate + CO2  (mitochondrion)
   Genes: Me2 or ENSG00000082212

6. ACITLm mitoMap ATP + Citrate + CoA --> ADP + Orthophosphate + Acetyl-CoA + Oxaloacetate, EC 2.3.3.8
   ATP + CoA + Citrate -> ADP + Orthophosphate + Acetyl-CoA + Oxaloacetate  (mitochondrion)
   Genes: Acly or Acly

7. NDPK1m ATP + GDP --> ADP + GTP, EC 2.7.4.6
   ATP + GDP <-> ADP + GTP  (mitochondrion)
   Genes: Nme4 or Nme4

8. NNT mitoMap NADP+ + NADH --> NADPH + NAD+, EC 1.6.1.2
   NADP [mitochondrion] + NADH [mitochondrion] + H [cytosol] + Proton Motive Force [cytosol] -> NADPH [mitochondrion] + NAD [mitochondrion] + H [mitochondrion] + Proton Motive Force [mitochondrion]
   Genes: ENSMUSG00000116207 or ENSG00000112992

9. ADK1m ATP + AMP --> 2 ADP, EC 2.7.4.3
   ATP + AMP <-> 2 ADP  (mitochondrion)
   Genes: Ak2 or Ak3 or ENSG00000004455 or ENSG00000147853

Subsystem: TCA cycle periphery